One subsystem of Path2Models BMID000000140787, a genome-scale metabolic model of Dyadobacter fermentans (strain ATCC 700827 / DSM 18053 / NS114): 9 reactions and 8 genes.
The model assigns no subsystems; reactions are grouped by the KEGG pathway of their KEGG reaction, so a group may be only a fragment of its pathway. Arrows are two-way because the pipeline did not curate directions.

- CoA + OPC4-3-ketoacyl-CoA <-> acetyl-CoA(4-) + jasmonoyl-CoA in the intracellular. R07899 (EC 2.3.1.16), encoded by Dfer_3553 or MetaCyc_GI24_3573_MONOMER.
- CoA + OPC6-3-ketoacyl-CoA <-> acetyl-CoA(4-) + OPC4-CoA in the intracellular. R07895 (EC 2.3.1.16), encoded by Dfer_3553 or MetaCyc_GI24_3573_MONOMER.
- CoA + OPC8-3-ketoacyl-CoA <-> acetyl-CoA(4-) + OPC6-CoA in the intracellular. R07891 (EC 2.3.1.16), encoded by Dfer_3553 or MetaCyc_GI24_3573_MONOMER.
- H(+) + NADH(2-) + OPC8-3-ketoacyl-CoA <-> OPC8-3-hydroxyacyl-CoA + NAD(+) in the intracellular. R07890 (EC 1.1.1.211, 1.1.1.35), encoded by MetaCyc_GI24_1895_MONOMER or MetaCyc_GI24_1897_MONOMER or MetaCyc_GI24_3546_MONOMER or MetaCyc_GI24_5702_MONOMER.
- H2O + OPC8-trans-2-enoyl-CoA <-> OPC8-3-hydroxyacyl-CoA in the intracellular. R07889 (EC 4.2.1.17, 4.2.1.74), encoded by MetaCyc_GI24_4255_MONOMER or MetaCyc_GI24_4471_MONOMER.
- H(+) + NADH(2-) + OPC6-3-ketoacyl-CoA <-> OPC6-3-hydroxyacyl-CoA + NAD(+) in the intracellular. R07894 (EC 1.1.1.211, 1.1.1.35), encoded by MetaCyc_GI24_1895_MONOMER or MetaCyc_GI24_1897_MONOMER or MetaCyc_GI24_3546_MONOMER or MetaCyc_GI24_5702_MONOMER.
- H2O + OPC6-trans-2-enoyl-CoA <-> OPC6-3-hydroxyacyl-CoA in the intracellular. R07893 (EC 4.2.1.17, 4.2.1.74), encoded by MetaCyc_GI24_4255_MONOMER or MetaCyc_GI24_4471_MONOMER.
- H(+) + NADH(2-) + OPC4-3-ketoacyl-CoA <-> OPC4-3-hydroxyacyl-CoA + NAD(+) in the intracellular. R07898 (EC 1.1.1.211, 1.1.1.35), encoded by MetaCyc_GI24_1895_MONOMER or MetaCyc_GI24_1897_MONOMER or MetaCyc_GI24_3546_MONOMER or MetaCyc_GI24_5702_MONOMER.
- H2O + OPC4-trans-2-enoyl-CoA <-> OPC4-3-hydroxyacyl-CoA in the intracellular. R07897 (EC 4.2.1.17, 4.2.1.74), encoded by MetaCyc_GI24_4255_MONOMER or MetaCyc_GI24_4471_MONOMER.

Subsystem: alpha-Linolenic acid metabolism